# 2-O-alpha-Mannosyl-D-glycerate Degradation (SMP0487845, PW511331)

Organism: Cetobacterium somerae ATCC BAA-474
Category: Metabolite Pathway / Metabolic
Propagated by homology from SMP0002108

## Summary
2-O-α-Mannosyl-D-glycerate (MG; also named as Alpha-Mannosylglycerate) is an organic compound that will affect the osmosis in hyperthermophilic archaea and bacteria. In E.coli, 2-O-α-mannosyl-D-glycerate PTS permease (mngA) import MG into cell, and then phosphorylate MG to 2-O-(6-phospho-α-mannosyl)-D-glycerate by phosphocarrier protein HPr. 2-O-(6-phospho-α-mannosyl)-D-glycerate is converted to glyceric acid as well as mannose 6-phosphate by alpha-mannosidase mngB. Finally, glyceric acid is catalyzed to 2-Phospho-D-glyceric acid with ATP as energy source by Glycerate kinase 2. E.coli can't use MG as osmotic stress protection, but it can use MG as a carbon source.